Cardiolipin Biosynthesis CL(20:4(5Z,8Z,11Z,14Z)/20:4(5Z,8Z,11Z,14Z)/16:0/20:5(5Z,8Z,11Z,14Z,17Z)) (SMP0250513)

Organism: Homo sapiens
Category: Metabolite Pathway / Metabolic

Description
Cardiolipin (CL) is an important component of the inner mitochondrial membrane where it constitutes about 20% of the total lipid composition. It is essential for the optimal function of numerous enzymes that are involved in mitochondrial energy metabolism (Wikipedia). Cardiolipin biosynthesis occurs mainly in the mitochondria, but there also exists an alternative synthesis route for CDP-diacylglycerol that takes place in the endoplasmic reticulum. This second route may supplement this pathway. All membrane-localized enzymes are coloured dark green in the image. First, dihydroxyacetone phosphate (or glycerone phosphate) from glycolysis is used by the cytosolic enzyme glycerol-3-phosphate dehydrogenase [NAD(+)] to synthesize sn-glycerol 3-phosphate. Second, the mitochondrial outer membrane enzyme glycerol-3-phosphate acyltransferase esterifies an acyl-group to the sn-1 position of sn-glycerol 3-phosphate to form 1-acyl-sn-glycerol 3-phosphate (lysophosphatidic acid or LPA). Third, the enzyme 1-acyl-sn-glycerol-3-phosphate acyltransferase converts LPA into phosphatidic acid (PA or 1,2-diacyl-sn-glycerol 3-phosphate) by esterifying an acyl-group to the sn-2 position of the glycerol backbone. PA is then transferred to the inner mitochondrial membrane to continue cardiolipin synthesis. Fourth, magnesium-dependent phosphatidate cytidylyltransferase catalyzes the conversion of PA into CDP-diacylglycerol. Fifth, CDP-diacylglycerol--glycerol-3-phosphate 3-phosphatidyltransferase synthesizes phosphatidylglycerophosphate (PGP). Sixth, phosphatidylglycerophosphatase and protein-tyrosine phosphatase dephosphorylates PGP to form phosphatidylglycerol (PG). Last, cardiolipin synthase catalyzes the synthesis of cardiolipin by transferring a phosphatidyl group from a second CDP-diacylglycerol to PG. It requires a divalent metal cation cofactor.

Proteins
Glycerol-3-phosphate dehydrogenase [NAD(+)], cytoplasmic (GPD1, P21695); 1-Acyl-sn-glycerol-3-phosphate acyltransferase epsilon (AGPAT5, Q9NUQ2); Phosphatidate cytidylyltransferase 2 (CDS2, O95674); CDP-diacylglycerol--glycerol-3-phosphate 3-phosphatidyltransferase, mitochondrial (PGS1, Q32NB8); Phosphatidylglycerophosphatase and protein-tyrosine phosphatase 1 (PTPMT1, Q8WUK0); Cardiolipin synthase (CRLS1, Q9UJA2); Glycerol-3-phosphate acyltransferase

Genes in the diagram
GPAM

Metabolites
Arachidonyl-CoA; CDP-DG(16:0/20:5(5Z,8Z,11Z,14Z,17Z)); CDP-DG(20:4(5Z,8Z,11Z,14Z)/20:4(5Z,8Z,11Z,14Z)); Coenzyme A; Cytidine monophosphate; Cytidine triphosphate; Dihydroxyacetone phosphate; Glycerol 3-phosphate; Hydrogen Ion; LysoPA(20:4(5Z,8Z,11Z,14Z)/0:0); NAD; NADH; PA(20:4(5Z,8Z,11Z,14Z)/20:4(5Z,8Z,11Z,14Z)); PG(16:0/16:0); PGP(20:4(5Z,8Z,11Z,14Z)/20:4(5Z,8Z,11Z,14Z)); Phosphate; Pyrophosphate; Water

Reactions among these elements
1. Dihydroxyacetone phosphate + NADH => Glycerol 3-phosphate + NAD; enzyme: Glycerol-3-phosphate dehydrogenase [NAD(+)], cytoplasmic (GPD1)
2. Arachidonyl-CoA + Glycerol 3-phosphate => Coenzyme A + LysoPA(20:4(5Z,8Z,11Z,14Z)/0:0); enzyme: Glycerol-3-phosphate acyltransferase (GPAM)
3. LysoPA(20:4(5Z,8Z,11Z,14Z)/0:0) + Arachidonyl-CoA => PA(20:4(5Z,8Z,11Z,14Z)/20:4(5Z,8Z,11Z,14Z)) + Coenzyme A; enzyme: 1-Acyl-sn-glycerol-3-phosphate acyltransferase epsilon (AGPAT5)
4. Cytidine triphosphate + PA(20:4(5Z,8Z,11Z,14Z)/20:4(5Z,8Z,11Z,14Z)) => Pyrophosphate + CDP-DG(20:4(5Z,8Z,11Z,14Z)/20:4(5Z,8Z,11Z,14Z)); enzyme: Phosphatidate cytidylyltransferase 2 (CDS2)
5. CDP-DG(20:4(5Z,8Z,11Z,14Z)/20:4(5Z,8Z,11Z,14Z)) + Glycerol 3-phosphate => PGP(20:4(5Z,8Z,11Z,14Z)/20:4(5Z,8Z,11Z,14Z)) + Cytidine monophosphate; enzyme: CDP-diacylglycerol--glycerol-3-phosphate 3-phosphatidyltransferase, mitochondrial (PGS1)

References
PMID 16678169, PMID 21173190, PMID 22409430, PMID 16460752, PMID 24549054, PMID 7772607, PMID 14702039, PMID 17974005